# Carbon fixation in photosynthetic organisms - Methanoculleus bourgensis MS2
KEGG pathway mbg00710
Organism: Methanoculleus bourgensis MS2 (Prokaryotes > Archaea > Methanobacteriota > Methanoculleus)
Derived from the reference map by orthology, which does not show that the pathway is active here.
Class: Metabolism > Energy metabolism

[CAM (Crassulacean acid metabolism), dark (module M00168, complete in this genome)]
Step 1: Phosphoenolpyruvate + CO2 => Oxaloacetate. Orthophosphate + Oxaloacetate <=> H2O + Phosphoenolpyruvate + CO2 (R00345, EC 4.1.1.31). Catalysed by phosphoenolpyruvate carboxylase: ppcA (BN140_1458).
Step 2: Oxaloacetate => (S)-Malate. (S)-Malate + NAD+ <=> Oxaloacetate + NADH + H+ (R00342, EC 1.1.1.37). Catalysed by malate dehydrogenase: mdhA (BN140_0851), ldh (BN140_2565).

[Reductive pentose phosphate cycle (Calvin cycle) (module M00165, partly present)]
Step 1: CO2 + D-Ribulose 1,5-bisphosphate => 3-Phospho-D-glycerate. D-Ribulose 1,5-bisphosphate + CO2 + H2O <=> 2 3-Phospho-D-glycerate (R00024, EC 4.1.1.39). Catalysed by ribulose-bisphosphate carboxylase large chain: rbcL (BN140_2166).
Step 2: 3-Phospho-D-glycerate => 3-Phospho-D-glyceroyl phosphate. ATP + 3-Phospho-D-glycerate <=> ADP + 3-Phospho-D-glyceroyl phosphate (R01512, EC 2.7.2.3). Catalysed by phosphoglycerate kinase: pgk1 (BN140_0173), pgk3 (BN140_2180).
Step 3: 3-Phospho-D-glyceroyl phosphate => D-Glyceraldehyde 3-phosphate. D-Glyceraldehyde 3-phosphate + Orthophosphate + NAD+ <=> 3-Phospho-D-glyceroyl phosphate + NADH + H+ (R01061, EC 1.2.1.12, 1.2.1.59). Catalysed by glyceraldehyde 3-phosphate dehydrogenase (phosphorylating): gapA (BN140_2174); glyceraldehyde-3-phosphate dehydrogenase (NAD(P)+) (phosphorylating): gap (BN140_2612). Alternatively: D-Glyceraldehyde 3-phosphate + Orthophosphate + NADP+ <=> 3-Phospho-D-glyceroyl phosphate + NADPH + H+ (R01063, EC 1.2.1.59). Catalysed by glyceraldehyde-3-phosphate dehydrogenase (NAD(P)+) (phosphorylating): gap.
Step 4: D-Glyceraldehyde 3-phosphate <=> Glycerone phosphate (R01015, EC 5.3.1.1). Catalysed by triosephosphate isomerase (TIM): BN140_2031.
Step 5: D-Glyceraldehyde 3-phosphate + Glycerone phosphate => D-Fructose 1,6-bisphosphate. Reaction R01068. No gene is listed for this step.
Step 6: D-Fructose 1,6-bisphosphate => D-Fructose 6-phosphate. Reaction R00762. No gene is listed for this step.
Step 7: D-Fructose 6-phosphate + D-Glyceraldehyde 3-phosphate => D-Erythrose 4-phosphate + D-Xylulose 5-phosphate. Reaction R01067. No gene is listed for this step.
Step 8: D-Erythrose 4-phosphate + Glycerone phosphate => Sedoheptulose 1,7-bisphosphate. Reaction R01829. No gene is listed for this step.
Step 9: From the product of step 7: D-Erythrose 4-phosphate + D-Fructose 6-phosphate => Sedoheptulose 7-phosphate + D-Glyceraldehyde 3-phosphate. Reaction R08575. No gene is listed for this step.
Step 10: From the product of step 8: Sedoheptulose 1,7-bisphosphate => Sedoheptulose 7-phosphate. Reaction R01845. No gene is listed for this step.
Step 11: Sedoheptulose 7-phosphate + D-Glyceraldehyde 3-phosphate => D-Ribose 5-phosphate + D-Xylulose 5-phosphate. Reaction R01641. No gene is listed for this step.
Step 12: D-Ribose 5-phosphate <=> D-Ribulose 5-phosphate (R01056, EC 5.3.1.6). Catalysed by ribose 5-phosphate isomerase A: rpiA (BN140_1322).
Step 13: From the product of step 11: D-Xylulose 5-phosphate => D-Ribulose 5-phosphate. Reaction R01529. No gene is listed for this step.
Step 14: D-Ribulose 5-phosphate => D-Ribulose 1,5-bisphosphate. ATP + D-Ribulose 5-phosphate <=> ADP + D-Ribulose 1,5-bisphosphate (R01523, EC 2.7.1.19). Catalysed by phosphoribulokinase: prk (BN140_0331).

[Modules complete in this genome]
* CAM (Crassulacean acid metabolism), dark (M00168)
